A KEGG organism pathway
Organism: Limosilactobacillus reuteri subsp. reuteri JCM 1112 (Prokaryotes > Bacteria > Bacilli > Limosilactobacillus)
Genes are placed on KEGG's reference pathway by orthology. The organism may not use every step.

## Interactions and regulation (reference wiring, genes placed by orthology)
- Key: -> activation, -| inhibition, => induced expression, =| repressed expression, --- binding, -+- dissociation, ..> indirect effect, -/- lost interaction, ... state change.
- Orthophosphate is linked to the complex of LAR_1471 [pstB] + LAR_1472 [pstA] + LAR_1473 [pstC] + LAR_1474 [pstS] (relation type not given)
- L-Glutamine is linked to the complex of LAR_0093 [glnQ] + LAR_0092 [glnH] (relation type not given)
- L-Aspartate/L-Glutamate/L-Glutamine is linked to the complex of LAR_1421 [peb1A] + LAR_1422 [peb1B]/LAR_1423 [peb1B] + LAR_1420 [peb1C] (relation type not given)
- Spermidine/Putrescine is linked to the complex of LAR_1537 [potA] + LAR_1536 [potB] + LAR_1535 [potC] + LAR_1534 [potD] (relation type not given)
- L-Cystine is linked to the complex of LAR_0283 [tcyC] + LAR_0282 [tcyB] + LAR_0284 [tcyA] (relation type not given)
- L-Arginine/L-Lysine/L-Histidine is linked to the complex of LAR_0698 [artQ] + LAR_0697 [artR] (relation type not given)
- Betaine/Choline/L-Proline is linked to the complex of LAR_0177 [opuA] + LAR_0176 [opuBD]/LAR_0178 [opuBD] + LAR_0175 [opuC] (relation type not given)
- Bacitracin is linked to the complex of LAR_1674 [braD] + LAR_1675 [braE] (relation type not given)
- D-Methionine is linked to the complex of LAR_0183 [metN] + LAR_0182 [metI] + LAR_0184 [metQ]/LAR_1132 [metQ]/LAR_1485 [metQ] (relation type not given)
- Cobalt ion is linked to the complex of LAR_1595 [cbiQ] + LAR_1597 [cbiM] + LAR_1594 [cbiO] + LAR_1596 [cbiN] (relation type not given)
- Nickel is linked to the complex of LAR_1595 [cbiQ] + LAR_1597 [cbiM] + LAR_1594 [cbiO] (relation type not given)
- Biotin is linked to LAR_0704 [bioY] (relation type not given)
- Biotin is linked to the complex of LAR_1364 [ecfT]/LAR_1552 [ecfT] + LAR_1366 [ecfA1] + LAR_0704 [bioY] + LAR_1365 [ecfA2] (relation type not given)

## Genes
- LAR_0017: multidrug ABC transporter ATP-binding and permease components [K18104; EC 7.6.2.2]
- LAR_0092: glutamine ABC transporter substrate binding and permease components [K10036, K10037]
- LAR_0093: glutamine ABC transporter ATP-binding component [K10038; EC 7.4.2.1]
- LAR_0175: glycine betaine/choline ABC transporter substrate bindingcomponent [K05845]
- LAR_0176: glycine betaine/choline ABC transporter permease component [K05846]
- LAR_0177: glycine betaine/choline ABC transporter ATP-binding component [K05847; EC 7.6.2.9]
- LAR_0178: glycine betaine/choline ABC transporter permease component [K05846]
- LAR_0182: ABC transporter permease component [K02072]
- LAR_0183: ABC transporter ATP-binding component [K02071]
- LAR_0184: conserved hypothetical protein [K02073]
- LAR_0282: ABC transporter permease component [K10009]
- LAR_0283: ABC transporter ATP-binding component [K10010; EC 7.4.2.1]
- LAR_0284: ABC transporter substrate binding component [K02424]
- LAR_0400: ribose transport protein [K06726; EC 5.4.99.62]
- LAR_0493: cytochrome D ABC transporter ATP-binding and permease components [K16013]
- LAR_0494: cytochrome D ABC transporter ATP-binding and permease components [K16012]
- LAR_0697: amino acid ABC transporter ATP-binding component [K23060; EC 7.4.2.1]
- LAR_0698: amino acid ABC transporter substrate binding and permease components [K17077, K23059]
- LAR_0704: putative biotin biosynthesis protein [K03523]
- LAR_1132: lipoprotein [K02073]
- LAR_1331: ABC transporter ATP-binding component [K11050]
- LAR_1332: conserved hypothetical protein [K11051]
- LAR_1364: cobalt ABC transporter permease component [K16785]
- LAR_1365: cobalt ABC transporter ATP-binding component [K16787; EC 7.-.-.-]
- LAR_1366: cobalt ABC transporter ATP-binding component [K16786; EC 7.-.-.-]
- LAR_1420: glutamine ABC transporter ATP-binding component [K10041; EC 7.4.2.1]
- LAR_1421: glutamine ABC transporter substrate binding component [K10039]
- LAR_1422: glutamine ABC transporter permease component [K10040]
- LAR_1423: glutamine ABC transporter permease component [K10040]
- LAR_1471: phosphate ABC transporter ATP-binding component [K02036; EC 7.3.2.1]
- LAR_1472: phosphate ABC transporter permease component [K02038]
- LAR_1473: phosphate ABC transporter permease component [K02037]
- LAR_1474: phosphate ABC transporter substrate binding component [K02040]
- LAR_1485: ABC transporter substrate binding component [K02073]
- LAR_1534: spermidine/putrescine ABC transporter substrate-binding component [K11069]
- LAR_1535: spermidine/putrescine ABC transporter permease component [K11070]
- LAR_1536: spermidine/putrescine ABC transporter permease component [K11071]
- LAR_1537: spermidine/putrescine ABC transporter ATP-binding component [K11072; EC 7.6.2.11]
- LAR_1552: cobalt ABC transporter permease component [K16785]
- LAR_1578: multidrug ABC transporter ATP-binding and permease components [K18888]
- LAR_1579: multidrug ABC transporter ATP-binding and permease components [K18887]
- LAR_1594: cobalt ABC transporter ATP-binding component CbiO [K02006]
- LAR_1595: cobalt ABC transporter permease component CbiQ [K02008]
- LAR_1596: cobalt ABC transporter permease component CbiN [K02009]
- LAR_1597: cobalamin biosynthesis protein CbiM [K02007]
- LAR_1674: ABC transporter ATP-binding component [K19083]
- LAR_1675: ABC transporter permease and substrate binding components [K19084]

## Compounds on the reference map, across all species
Orthophosphate; L-Glutamate; D-Glucose; Heme; Manganese; Glycine; Zinc cation; L-Alanine; L-Lysine; L-Aspartate; Glutathione; Sulfate; L-Arginine; L-Glutamine; L-Serine; Copper; L-Ornithine; L-Phenylalanine; Urea; Nitrite; Sucrose; sn-Glycerol 3-phosphate; D-Fructose; Oligopeptide; Dipeptide; Choline; Glycerol; Biotin; D-Ribose; L-Leucine; Putrescine; L-Histidine; myo-Inositol; N-Acetyl-D-glucosamine; L-Proline; L-Amino acid; D-Mannose; Cobalt ion; D-Xylose; L-Valine; Cellobiose; L-Threonine; Maltose; Adenosine; Lactose; Nitrate; Taurine; Riboflavin; L-Arabinose; HCO3-; Nickel; Inosine; Uridine; Spermidine; Thiosulfate; Deoxyguanosine; D-Galacturonate; Lipopolysaccharide; Thiamine; Xylitol; Guanosine; Mannitol; L-Isoleucine; 5-Aminolevulinate; Pectate; Cytidine; Carnitine; L-Cystine; Raffinose; Erythritol; Deoxyuridine; Deoxyadenosine; Betaine; D-Sorbitol; D-Methionine; Phospholipid; Deoxycytidine; Choline sulfate; Cyclomaltodextrin; alpha,alpha-Trehalose; Orthophosphoric monoester; Hydroxyproline; Inositol 1-phosphate; 4-Trimethylammoniobutanoate; 4-Amino-5-hydroxymethyl-2-methylpyrimidine; Sodium cation; Cyanate; D-Allose; Phthalate; Xylobiose; Bacitracin; Chitobiose; Nopaline; D-Rhamnose; Xanthosine; Lipoprotein; Maltotriose; Maltodextrin; Oleandomycin; Isomaltotriose; Digalacturonate; 2-Aminoethylphosphonate; Galactose oligosaccharide; Methyl beta-D-galactoside; (E)-4-(Trimethylammonio)but-2-enoate; Octopine; Ciprofloxacin; Melibiose; Deoxyinosine; Vitamin B12; Fe(III)hydroxamate; Fe(III)dicitrate; Fe-enterobactin; Molybdate; Norfloxacin; Capsular polysaccharide; Lipo-oligosaccharide; Teichoic acid; Hemine; Sparfloxacin; Moxifloxacin; Polymyxin B; Colistin sulfate; Fe2+; Fe3+; Alkanesulfonate; Coelichelin; AI-2; Mannopine; Nickel(2+); N-Formyl-4-amino-5-aminomethyl-2-methylpyrimidine; alpha-1,5-L-Arabinobiose; alpha-1,5-L-Arabinotriose; alpha-1,5-L-Arabinotetraose; Aldotetraouronic acid; Tungstate; D-Galactofuranose; S-Methyl-L-cysteine; Maltotetraose

Name of this pathway: ABC transporters - Limosilactobacillus reuteri subsp. reuteri JCM 1112
KEGG pathway lrf02010
Class: Environmental Information Processing > Membrane transport

The ATP-binding cassette (ABC) transporters form one of the largest known protein families, and are widespread in bacteria, archaea, and eukaryotes. They couple ATP hydrolysis to active transport of a wide variety of substrates such as ions, sugars, lipids, sterols, peptides, proteins, and drugs. The structure of a prokaryotic ABC transporter usually consists of three components; typically two integral membrane proteins each having six transmembrane segments, two peripheral proteins that bind and hydrolyze ATP, and a periplasmic (or lipoprotein) substrate-binding protein. Many of the genes for the three components form operons as in fact observed in many bacterial and archaeal genomes. On the other hand, in a typical eukaryotic ABC transporter, the membrane spanning protein and the ATP-binding protein are fused, forming a multi-domain protein with the membrane-spanning domain (MSD) and the nucleotide-binding domain (NBD).
